# Polyketide sugar unit biosynthesis - Streptococcus suis 05ZYH33 (serotype 2)
KEGG pathway ssu00523
Organism: Streptococcus suis 05ZYH33 (serotype 2) (Prokaryotes > Bacteria > Bacilli > Streptococcus)
Derived from the reference map by orthology, which does not show that the pathway is active here.
Class: Metabolism > Metabolism of terpenoids and polyketides

## dTDP-L-Rha biosynthesis, Glc-1P => dTDP-L-Rha (module M00793, complete in this genome)
1. D-Glucose 1-phosphate => dTDP-glucose. dTTP + D-Glucose 1-phosphate <=> Diphosphate + dTDP-glucose (R02328, EC 2.7.7.24). Catalysed by glucose-1-phosphate thymidylyltransferase: SSU05_1301.
2. dTDP-glucose => dTDP-4-oxo-6-deoxy-D-glucose. dTDP-glucose <=> dTDP-4-oxo-6-deoxy-D-glucose + H2O (R06513, EC 4.2.1.46). Catalysed by dTDP-glucose 4,6-dehydratase: SSU05_1298.
3. dTDP-4-oxo-6-deoxy-D-glucose <=> dTDP-4-dehydro-beta-L-rhamnose (R06514, EC 5.1.3.13). Catalysed by dTDP-4-dehydrorhamnose 3,5-epimerase: SSU05_1300.
4. dTDP-4-dehydro-beta-L-rhamnose => dTDP-L-rhamnose. dTDP-L-rhamnose + NADP+ <=> dTDP-4-dehydro-beta-L-rhamnose + NADPH + H+ (R02777, EC 1.1.1.133). Catalysed by dTDP-4-dehydrorhamnose reductase: SSU05_1296.

## Modules complete in this genome
dTDP-L-Rha biosynthesis, Glc-1P => dTDP-L-Rha (M00793)
